PHAs Metabolism in Sphingomonas wittichii YR128
Subsystem of EMBL GEMs Sphingomonas wittichii YR128, a genome-scale metabolic model of Sphingomonas wittichii YR128. It holds 14 reactions and 1 gene.
The model file names no subsystems; reactions are grouped by the subsystem or pathway that their identifiers have in BiGG, VMH, KEGG or MetaCyc, so a group may be only a fragment of its pathway.

reaction | equation | compartment | EC | gene rule | PMID
DPHAPC100 | CoA + C10:0-Medium-chain length Polyhydroxyalkanoate. → (R)-Hydroxydecanoyl-CoA + Medium-chain length Polyhydroxyalkanoate growing. | cytosol | - | - | -
PHAPC100 | (R)-Hydroxydecanoyl-CoA + Medium-chain length Polyhydroxyalkanoate growing. → CoA + C10:0-Medium-chain length Polyhydroxyalkanoate. | cytosol | - | WP_037522287.1 | -
PHAPC120 | (R)-3-Hydroxydodecanoyl-CoA + Medium-chain length Polyhydroxyalkanoate growing. → CoA + C12:0-Medium-chain length Polyhydroxyalkanoate. | cytosol | - | WP_037522287.1 | -
DPHAPC120 | CoA + C12:0-Medium-chain length Polyhydroxyalkanoate. → (R)-3-Hydroxydodecanoyl-CoA + Medium-chain length Polyhydroxyalkanoate growing. | cytosol | - | - | -
PHAPC121 | (R)-Hydroxydodecanoyl-5-en-CoA + Medium-chain length Polyhydroxyalkanoate growing. → CoA + C12:1-Medium-chain length Polyhydroxyalkanoate. | cytosol | - | WP_037522287.1 | -
DPHAPC121 | CoA + C12:1-Medium-chain length Polyhydroxyalkanoate. → (R)-Hydroxydodecanoyl-5-en-CoA + Medium-chain length Polyhydroxyalkanoate growing. | cytosol | - | - | -
PHAPC140 | (R)-3-hydroxytetradecanoyl-coa + Medium-chain length Polyhydroxyalkanoate growing. → CoA + C14:0-Medium-chain length Polyhydroxyalkanoate. | cytosol | - | WP_037522287.1 | -
DPHAPC140 | CoA + C14:0-Medium-chain length Polyhydroxyalkanoate. → (R)-3-hydroxytetradecanoyl-coa + Medium-chain length Polyhydroxyalkanoate growing. | cytosol | - | - | -
PHAPC141 | (R)-3-hydroxy-cis-myristol-7-eoyl-CoA + Medium-chain length Polyhydroxyalkanoate growing. → CoA + C14:1-Medium-chain length Polyhydroxyalkanoate. | cytosol | - | WP_037522287.1 | -
DPHAPC141 | CoA + C14:1-Medium-chain length Polyhydroxyalkanoate. → (R)-3-hydroxy-cis-myristol-7-eoyl-CoA + Medium-chain length Polyhydroxyalkanoate growing. | cytosol | - | - | -
PHAPC60 | (R)-Hydroxyhexanoyl-CoA + Medium-chain length Polyhydroxyalkanoate growing. → CoA + C6:0-Medium-chain length Polyhydroxyalkanoate | cytosol | - | WP_037522287.1 | -
DPHAPC60 | CoA + C6:0-Medium-chain length Polyhydroxyalkanoate → (R)-Hydroxyhexanoyl-CoA + Medium-chain length Polyhydroxyalkanoate growing. | cytosol | - | - | -
PHAPC80 | (R)-Hydroxyoctanoyl-CoA + Medium-chain length Polyhydroxyalkanoate growing. → CoA + C8:0-Medium-chain length Polyhydroxyalkanoate. | cytosol | - | WP_037522287.1 | -
DPHAPC80 | CoA + C8:0-Medium-chain length Polyhydroxyalkanoate. → (R)-Hydroxyoctanoyl-CoA + Medium-chain length Polyhydroxyalkanoate growing. | cytosol | - | - | -